AGORA2 Streptococcus agalactiae ZQ0910, a genome-scale metabolic model of Streptococcus agalactiae ZQ0910: subsystems with one or two reactions

- 2-Hydroxymuconate <=> 4-Oxalocrotonate in the cytosol. 4-oxalocrotonate tautomerase (EC 5.3.2.6), encoded by WY5_RS115565.
- 2-Carboxy-2,5-dihydro-5-oxofuran-2-acetate + proton => 5-Oxo-4,5-dihydrofuran-2-acetate + Carbon dioxide in the cytosol. 4-carboxymuconolactone decarboxylase (EC 4.1.1.44), encoded by QOR44_RS02390 or WY5_RS112715.
Subsystem: Benzoate degradation

- ATP + Dimethylallyl diphosphate + proton <=> Isopentenyladenosine-5-triphosphate + Diphosphate in the cytosol. 2-Isopentenyl-diphosphate:ATP delta2-isopentenyltransferase, encoded by WP_000690159.1 or WY5_RS115740.
- ADP + Dimethylallyl diphosphate + proton <=> Isopnetenyladenosine-5-diphosphate + Diphosphate in the cytosol. 2-Isopentenyl-diphosphate:ADP delta2-isopentenyltransferase, encoded by WY5_RS115740 or WP_000690159.1.
Subsystem: Zeatin biosynthesis

- (Hydroxymethylphenyl)succinyl-CoA + Nicotinamide adenine dinucleotide <=> Benzoylsuccinyl-CoA + proton + Nicotinamide adenine dinucleotide - reduced in the cytosol. (3S)-3-Hydroxyacyl-CoA:NAD+ oxidoreductase, encoded by WY5_RS118090.
- 4-Methylmuconolactone <=> 3-Methylmuconolactone in the cytosol. 4-Carboxymethyl-4-methylbut-2-en-1,4-olide methylmutase, encoded by WP_001182531.1.
Subsystem: Toluene degradation

- 3-hydroxypropanoyl-CoA(4-) <=> Water + acryloyl-CoA(4-) in the cytosol. 3-Hydroxypropionyl-CoA hydro-lyase, encoded by WP_000667368.1.
Subsystem: Carbon fixation pathways in prokaryotes

- 4-nitrophenyl phosphate(2-) + Water => proton + hydrogenphosphate + 4-Hydroxynitrobenzene, p-Nitrophenol in the cytosol. 4-Nitrophenyl phosphate phosphohydrolase (EC 3.1.3.1, 3.1.3.2, 3.1.3.41), encoded by QOR44_RS06790.
- Benzaldehyde cyanohydrin <=> Benzaldehyde + hydrogen cyanide in the cytosol. Mandelonitrile benzaldehyde-lyase, encoded by WP_000934325.1.
Subsystem: Aminobenzoate degradation

- CMP-N-acetyl-beta-neuraminate(2-) + alpha-N-acetylneuraminosyl-(2->3)-beta-D-galactosyl-(1->4)-beta-D-glucosylceramide(1-) <=> CMP + GD3 + proton in the cytosol. CMP-N-acetylneuraminate:alpha-N-acetylneuraminyl-2,3-beta-D-galactoside alpha-2,8-N-acetylneuraminyltransferase, encoded by WY5_RS113135.
- alpha-N-Acetylneuraminyl-2,3-beta-D-galactosyl-R + CMP-N-acetyl-beta-neuraminate(2-) <=> alpha-N-Acetylneuraminyl-2,8-alpha-N-acetylneuraminyl-2,3-beta-D- galactosyl-R + CMP + proton in the cytosol. CMP-N-acetylneuraminate:alpha-N-acetylneuraminyl-2,3-beta-D-galactoside alpha-2,8-N-acetylneuraminyltransferase, encoded by WY5_RS113135.
Subsystem: N-glycan degradation

- L-ascorbate-6-phosphate + Water => 3-keto-L-gulonate-6-phosphate + proton in the cytosol. L-ascorbate 6-phosphate lactonase (EC 3.1.1.-), encoded by WY5_RS118760.
- D-Galactarate => 5-Dehydro-4-deoxy-D-glucarate + Water in the cytosol. galactarate dehydratase (EC 4.2.1.42), encoded by WP_000134281.1 or WY5_RS116915 or WY5_RS116145.
Subsystem: Ascorbate and aldarate metabolism

- Holocarboxylase (biotin covalent bound to Lys residue of apoC) + ATP + Bicarbonate => ADP + Carboxybiotin-carboxyl-carrier protein + proton + hydrogenphosphate in the cytosol. biotin-carboxyl-carrier-protein:carbon-dioxide ligase (ADP-forming), encoded by (unknown gene and WY5_RS111340 and WY5_RS111350 and WY5_RS114535) or WP_001084008.1.
- S-Adenosyl-L-methionine + Dethiobiotin + Sulfur => Biotin + 5-Deoxyadenosine + proton + L-methionine in the cytosol. Biotin synthase (EC 2.8.1.6), encoded by 1156939.3.1512.peg.
Subsystem: Biotin metabolism

- Biuret + Water <=> Allophanate + Ammonium in the cytosol. biuret amidohydrolase, encoded by WP_000594935.1 or WY5_RS116490 or WY5_RS118965 or def.
- Biuret + Water + proton <=> Carbon dioxide + Ammonium + Urea in the cytosol. Biuret amidohydrolase, encoded by def or WY5_RS118965 or WY5_RS116490 or WP_000594935.1.
Subsystem: Atrazine degradation

- (3S)-Citryl-CoA <=> Acetyl-CoA + proton + Oxaloacetate in the cytosol. (3S)-citryl-CoA oxaloacetate-lyase (acetyl-CoA-forming), encoded by WY5_RS117415 or WP_000134312.1.
- 2-Oxobutanoate + Carbon dioxide <=> proton + Methyloxaloacetate in the cytosol. methyloxaloacetate carboxy-lyase (2-oxobutanoate-forming), encoded by WY5_RS116445 or WP_000348826.1.
Subsystem: C5-branched dibasic acid metabolism

- 25(S)-trihydroxycoprostanoyl-CoA + Nicotinamide adenine dinucleotide <=> 3a,7a-Dihydroxy-5b-24-oxocholestanoyl-CoA + proton + Nicotinamide adenine dinucleotide - reduced in the cytosol. 3alpha,7alpha,24-trihydroxy-5beta-cholestanoyl-CoA oxidoreductase (NAD), encoded by WY5_RS118090.
Subsystem: Steroid metabolism

- L-Glutamyl-tRNA(Glu) + proton + Nicotinamide adenine dinucleotide phosphate - reduced => L-Glutamate 1-semialdehyde + Nicotinamide adenine dinucleotide phosphate + tRNA (Glu) in the cytosol. glutamyl-tRNA reductase (EC 1.2.1.70), no gene assigned.
- ATP + L-glutamate + tRNA (Glu) => AMP + L-Glutamyl-tRNA(Glu) + Diphosphate in the cytosol. Glutamyl-tRNA synthetase (EC 6.1.1.17), encoded by WY5_RS112015.
Subsystem: tRNA Charging

- Water + sphingomyelin betaine => choline phosphate(1-) + N-acylsphingosine + proton in the cytosol. Sphingomyelin Phosphodiesterase (EC 3.1.4.12), encoded by WP_000033928.1 or WY5_RS119155.
Subsystem: Sphingolipid metabolism

- 3a,7a-Dihydroxy-5b-24-oxocholestanoyl-CoA + Coenzyme A => chenodeoxycholoyl coenzyme a + Propanoyl-CoA in the cytosol. Propanoyl Coenzyme A C-Acyltransferase cytosolic, encoded by WP_000136503.1.
- Nicotinamide adenine dinucleotide + 5beta-cholestane-3alpha,7alpha,26-triol <=> proton + Nicotinamide adenine dinucleotide - reduced + 3alpha,7alpha-dihydroxy-5beta-cholestan-26-al in the cytosol. Alcohol Dehydrogenase Bile Acid Biosynthesis, encoded by WY5_RS110890 or QOR44_RS07990 or WY5_RS110895.
Subsystem: Bile acid synthesis

- Water + Isochorismate => 2,3-Dihydro-2,3-dihydroxybenzoate + Pyruvate in the cytosol. isochorismatase (EC 3.3.2.1), encoded by WP_000158740.1 or WY5_RS118025 or WP_000128173.1.
Subsystem: Biosynthesis of siderophore group nonribosomal peptides

- CTP + 3-Deoxy-D-manno-2-octulosonate => CMP-3-deoxy-D-manno-octulosonate + Diphosphate in the cytosol. 3-deoxy-manno-octulosonate cytidylyltransferase (EC 2.7.7.38), encoded by WP_000664683.1 or WY5_RS119015.
- dTDP-4-dehydro-6-deoxy-L-mannose(2-) + proton + Nicotinamide adenine dinucleotide phosphate - reduced <=> dTDP-L-rhamnose + Nicotinamide adenine dinucleotide phosphate in the cytosol. dTDP-4-dehydrorhamnose reductase, reversible (EC 1.1.1.133), encoded by WY5_RS116955 or WY5_RS116955.
Subsystem: Lipopolysaccharide biosynthesis

- Protein serine <=> [Protein]-D-serine in the cytosol. [Protein]-L-serine epimerase, encoded by WY5_RS117745 or WP_000378349.1.
- ATP + Protein histidine => ADP + proton + Protein N-pros-phosphohistidine in the cytosol. ATP:protein-L-histidine N(pi)-phosphotransferase, encoded by WP_000047534.1 or WY5_RS111735.
Subsystem: Histone phosphorylation

- cis-2-Methyl-5-isopropylhexa-2,5-dienal + Water + Nicotinamide adenine dinucleotide <=> cis-2-Methyl-5-isopropylhexa-2,5-dienoic acid + 2 proton + Nicotinamide adenine dinucleotide - reduced in the cytosol. cis-2-Methyl-5-isopropylhexa-2,5-dienal dehydrogenase, encoded by WY5_RS115440 or WP_000542450.1.
- Water + Nicotinamide adenine dinucleotide + trans-2-Methyl-5-isopropylhexa-2,5-dienal <=> 2 proton + Nicotinamide adenine dinucleotide - reduced + trans-2-Methyl-5-isopropylhexa-2,5-dienoic acid in the cytosol. trans-2-Methyl-5-isopropylhexa-2,5-dienal dehydrogenase, encoded by WY5_RS115440 or WP_000542450.1.
Subsystem: Limonene and pinene degradation

- Water + N-Methyl-2-oxoglutaramate <=> 2-Oxoglutarate + methylammonium in the cytosol. N-Methyl-2-oxoglutaramate methylamidohydrolase, encoded by WP_000231328.1 or WP_000824615.1 or WP_000392202.1.
Subsystem: Primary amine metabolism

- ITP(3-) + Oxaloacetate => Carbon dioxide + IDP(3-) + Phosphoenolpyruvate in the cytosol. ITP oxaloacetate carboxy lyase adding ITP phosphoenolpyruvate forming, irreversible, encoded by WY5_RS115500 or WP_000595814.1.
Subsystem: Citric acid cycle

- proton + Oxaloacetate => Carbon dioxide + Pyruvate in the cytosol. Oxaloacetate Decarboxylase (EC 1.1.1.38, 1.1.1.40, 4.1.1.-, 4.1.1.3), encoded by WY5_RS116445 or WP_000348826.1.
- ATP + D-glycerate => 3-Phospho-D-glycerate + ADP + proton in the cytosol. ATP:(R)-Glycerate 3-Phosphotransferase Ec:2.7.1.31, encoded by WP_000869908.1 or WY5_RS113680 or WY5_RS115340 or WY5_RS114365.
Subsystem: Unassigned

- (Z)-Phenylacetaldehyde oxime <=> Benzyl cyanide + Water in the cytosol. (Z)-phenylacetaldehyde-oxime hydro-lyase, encoded by WP_000369171.1 or WP_000625941.1 or WY5_RS118145.
Subsystem: Cyanoamino acid metabolism

- Water + Diphosphate => proton + 2 hydrogenphosphate in the cytosol. Inorganic Diphosphatase (EC 3.6.1.1), encoded by WY5_RS116815 or QOR44_RS06870.
Subsystem: Oxidative phosphorylation

- ATP + Lipoate <=> lipoyl-AMP(1-) + Diphosphate in the cytosol. RE1944 (EC 2.3.1.65), encoded by WY5_RS115460 or WY5_RS114795.
Subsystem: Lipoate metabolism

- Water + Se-Adenosylselenohomocysteine => Adenosine + Selenohomocysteine in the cytosol. Se-Adenosylselenohomocysteine Hydrolase (EC 3.3.1.1), encoded by WP_000128173.1 or WY5_RS118025 or WP_000158740.1.
- ATP + proton + selenate => Adenylylselenate + Diphosphate in the cytosol. Selenate Adenylyltransferase (EC 2.7.7.4), encoded by WP_000802346.1.
Subsystem: Selenoamino acid metabolism

- 2 proton + 2 superoxide => Hydrogen peroxide + O2 in the cytosol. Superoxide Dismutase (EC 1.15.1.1), encoded by WY5_RS114345.
- Hydrogen peroxide + Reduced thioredoxin => 2 Water + Oxidized thioredoxin in the cytosol. hydrogen peroxide reductase (thioredoxin) (EC 1.11.1.7), encoded by WY5_RS118275.
Subsystem: ROS detoxification

- Water + Hypotaurine + Nicotinamide adenine dinucleotide <=> proton + Nicotinamide adenine dinucleotide - reduced + Taurine in the cytosol. Hypotaurine:NAD+ Oxidoreductase, encoded by WP_000043879.1.
- L-arginine + Taurine <=> Ornithine + Taurocyamine in the cytosol. L-arginine:taurine amidinotransferase, encoded by WY5_RS118805 or WY5_RS112185 or fsa or WY5_RS118435.
Subsystem: Taurine and hypotaurine metabolism

- ATP + Dephospho-CoA + proton <=> Adenine + 2-(5-triphosphoribosyl)-3-dephospho-CoA in the cytosol. triphosphoribosyl-dephospho-CoA synthase, encoded by QOR44_RS02145 or WY5_RS116650 or WY5_RS117675 or upp.
- Water + Peptide-L-methionine + Oxidized thioredoxin <=> Peptide-L-methionine (R)-S-oxide + Reduced thioredoxin in the cytosol. Peptide-methionine thioredoxin-disulfide S-oxidoreductase, encoded by WY5_RS114910.
Subsystem: Others

- N-[(R)-pantothenoyl]-L-cysteinate + ATP <=> N-((R)-4-Phosphopantothenoyl)-L-cysteine + ADP + proton in the cytosol. ATP:Pantothenate 4-Phosphotransferase (EC 2.7.1.33), encoded by WY5_RS115000.
Subsystem: CoA catabolism